Organism: Alloprevotella tannerae ATCC 51259
Category: Metabolite Pathway / Metabolic
Propagated by homology from SMP0000849

## Description
Nicotinamide adenine dinucleotide (NAD) can be biosynthesized from L-aspartic acid. This amino acid reacts with oxygen through an L-aspartate oxidase resulting in a hydrogen ion, hydrogen peroxide and an iminoaspartic acid. The latter compound interacts with dihydroxyacetone phosphate through a quinolinate synthase A, resulting in a phosphate, water, and a quinolic acid. Quinolic acid interacts with phosphoribosyl pyrophosphate and hydrogen ion through a quinolinate phosphoribosyltransferase resulting in pyrophosphate, carbon dioxide and nicotinate beta-D-ribonucleotide. The latter is adenylated through an ATP driven nicotinate-mononucleotide adenylyltransferase releasing a pyrophosphate and resulting in a nicotinic acid adenine dinucleotide. Nicotinic acid adenine dinucleotide is processed through an NAD synthetase, NH3-dependent in two different manners. In the first case, Nicotinic acid adenine dinucleotide interacts with ATP, L-glutamine and water through the enzyme and results in hydrogen ion, AMP, pyrophosphate, L-glutamic acid and NAD. In the second case, Nicotinic acid adenine dinucleotide interacts with ATP and ammonium through the enzyme resulting in a pyrophosphate, AMP, hydrogen ion and NAD. NAD then proceeds to regulate its own pathway by repressing L-aspartate oxidase. As a general rule, most prokaryotes utilize the aspartate de novo pathway, in which the nicotinate moiety of NAD is synthesized from aspartate , while in eukaryotes, the de novo pathway starts with tryptophan.

Pathway: NAD Biosynthesis (SMP0405558)